One subsystem of Path2Models BMID000000140239, a genome-scale metabolic model of Pseudomonas fluorescens (strain Pf-5 / ATCC BAA-477): 15 reactions and 13 genes.
The model assigns no subsystems; reactions are grouped by the KEGG pathway of their KEGG reaction, so a group may be only a fragment of its pathway. Arrows are two-way because the pipeline did not curate directions.

- D-fructofuranose 1,6-bisphosphate(4-) ⇌ D-glyceraldehyde 3-phosphate + glycerone phosphate in the intracellular. D-fructose-1,6-bisphosphate D-glyceraldehyde-3-phosphate-lyase (glycerone-phosphate-forming) (EC 4.1.2.13), encoded by PFL_5781.
- H(+) + NADH(2-) + 3-phosphonato-D-glyceroyl phosphate(4-) ⇌ D-glyceraldehyde 3-phosphate + NAD(+) + phosphate in the intracellular. D-glyceraldehyde-3-phosphate:NAD+ oxidoreductase (phosphorylating) (EC 1.2.1.12, 1.2.1.13, 1.2.1.59), encoded by PFL_1955 or PFL_4623.
- glycerone phosphate ⇌ D-glyceraldehyde 3-phosphate in the intracellular. D-glyceraldehyde-3-phosphate aldose-ketose-isomerase (EC 5.3.1.1), encoded by PFL_0839.
- sedoheptulose 7-phosphate(2-) + D-glyceraldehyde 3-phosphate ⇌ D-xylulose 5-phosphate(2-) + D-ribose 5-phosphate in the intracellular. Sedoheptulose-7-phosphate:D-glyceraldehyde-3-phosphate glycolaldehyde transferase (EC 2.2.1.1), encoded by PFL_5786.
- D-ribulose 5-phosphate(2-) ⇌ D-ribose 5-phosphate in the intracellular. D-ribose-5-phosphate aldose-ketose-isomerase (EC 5.3.1.20, 5.3.1.6), encoded by PFL_5906.
- D-xylulose 5-phosphate(2-) ⇌ D-ribulose 5-phosphate(2-) in the intracellular. D-Ribulose-5-phosphate 3-epimerase (EC 5.1.3.1), encoded by PFL_5631.
- D-xylulose 5-phosphate(2-) + D-erythrose 4-phosphate(2-) ⇌ D-glyceraldehyde 3-phosphate + beta-D-fructofuranose 6-phosphate(2-) in the intracellular. D-Fructose 6-phosphate:D-glyceraldehyde-3-phosphate glycolaldehyde transferase (EC 2.2.1.1), encoded by PFL_5786.
- H(+) + 3-phosphonato-D-glyceroyl phosphate(4-) + NADPH ⇌ NADP(+) + D-glyceraldehyde 3-phosphate + phosphate in the intracellular. D-glyceraldehyde-3-phosphate:NADP+ oxidoreductase (phosphorylating) (EC 1.2.1.13, 1.2.1.59), encoded by PFL_1955 or PFL_4623.
- H2O + D-fructofuranose 1,6-bisphosphate(4-) ⇌ beta-D-fructofuranose 6-phosphate(2-) + phosphate in the intracellular. D-Fructose-1,6-bisphosphate 1-phosphohydrolase (EC 3.1.3.11), encoded by PFL_0393.
- D-erythrose 4-phosphate(2-) + glycerone phosphate ⇌ sedoheptulose 1,7-bisphosphate(4-) in the intracellular. Sedoheptulose 1,7-bisphosphate D-glyceraldehyde-3-phosphate-lyase (EC 4.1.2.-, 4.1.2.13), encoded by PFL_5781.
- 3-phosphonato-D-glyceroyl phosphate(4-) + ADP ⇌ 3-phospho-D-glycerate + ATP in the intracellular. ATP:3-phospho-D-glycerate 1-phosphotransferase (EC 2.7.2.3), encoded by PFL_5784.
- pyruvate + L-glutamate ⇌ 2-oxoglutarate + L-alanine zwitterion in the intracellular. L-Alanine:2-oxoglutarate aminotransferase (EC 2.6.1.2), encoded by PFL_4247 or PFL_2138.
- oxaloacetate + L-glutamate ⇌ 2-oxoglutarate + L-aspartate(1-) in the intracellular. L-Aspartate:2-oxoglutarate aminotransferase (EC 2.6.1.1), encoded by PFL_2138 or PFL_4247.
- CO(2) + ADP + phosphoenolpyruvate ⇌ ATP + oxaloacetate in the intracellular. ATP:oxaloacetate carboxy-lyase (transphosphorylating;phosphoenolpyruvate-forming) (EC 4.1.1.49), encoded by PFL_0284 or PFL_1147.
- H(+) + oxaloacetate + phosphate ⇌ CO(2) + H2O + phosphoenolpyruvate in the intracellular. phosphate:oxaloacetate carboxy-lyase (adding phosphate;phosphoenolpyruvate-forming) (EC 4.1.1.31), encoded by PFL_1147 or PFL_0284.

Genes: PFL_5781, PFL_1955, PFL_4623, PFL_0839, PFL_0393, PFL_5784, PFL_0284, PFL_1147, PFL_5786, PFL_5906, PFL_5631, PFL_2138, PFL_4247

Subsystem: Carbon fixation in photosynthetic organisms